# Peptidoglycan biosynthesis - Agathobacter rectalis DSM 17629
KEGG pathway ert00550
Organism: Agathobacter rectalis DSM 17629 (Prokaryotes > Bacteria > Clostridia > Agathobacter)
Derived from the reference map by orthology, which does not show that the pathway is active here.
Class: Metabolism > Glycan biosynthesis and metabolism

[Reactions]
* UDP-N-acetyl-alpha-D-glucosamine => UDP-N-acetyl-3-(1-carboxyvinyl)-D-glucosamine. Phosphoenolpyruvate + UDP-N-acetyl-alpha-D-glucosamine <=> UDP-N-acetyl-3-(1-carboxyvinyl)-D-glucosamine + Orthophosphate (R00660, EC 2.5.1.7). Catalysed by UDP-N-acetylglucosamine 1-carboxyvinyltransferase: EUR_01120.
* UDP-N-acetyl-3-(1-carboxyvinyl)-D-glucosamine => UDP-N-acetylmuramate. UDP-N-acetylmuramate + NAD+ <=> UDP-N-acetyl-3-(1-carboxyvinyl)-D-glucosamine + NADH + H+ (R03191, EC 1.3.1.98). Catalysed by UDP-N-acetylmuramate dehydrogenase: EUR_03170.
* UDP-N-acetylmuramate => UDP-N-acetylmuramoyl-L-alanine. ATP + UDP-N-acetylmuramate + L-Alanine <=> ADP + Orthophosphate + UDP-N-acetylmuramoyl-L-alanine (R03193, EC 6.3.2.8). Catalysed by UDP-N-acetylmuramate--alanine ligase: EUR_01020.
* UDP-N-acetylmuramoyl-L-alanine => UDP-N-acetylmuramoyl-L-alanyl-D-glutamate. ATP + UDP-N-acetylmuramoyl-L-alanine + D-Glutamate <=> ADP + Orthophosphate + UDP-N-acetylmuramoyl-L-alanyl-D-glutamate (R02783, EC 6.3.2.9). Catalysed by UDP-N-acetylmuramoylalanine--D-glutamate ligase: EUR_18210.
* UDP-N-acetylmuramoyl-L-alanyl-gamma-D-glutamyl-L-lysine + D-Alanyl-D-alanine => UDPMurNAc(oyl-L-Ala-D-gamma-Glu-L-Lys-D-Ala-D-Ala). ATP + UDP-N-acetylmuramoyl-L-alanyl-gamma-D-glutamyl-L-lysine + D-Alanyl-D-alanine <=> ADP + Orthophosphate + UDPMurNAc(oyl-L-Ala-D-gamma-Glu-L-Lys-D-Ala-D-Ala) (R04573, EC 6.3.2.10). Catalysed by UDP-N-acetylmuramoyl-tripeptide--D-alanyl-D-alanine ligase: EUR_08390.
* UDPMurNAc(oyl-L-Ala-D-gamma-Glu-L-Lys-D-Ala-D-Ala) + di-trans,poly-cis-Undecaprenyl phosphate => MurAc(oyl-L-Ala-D-gamma-Glu-L-Lys-D-Ala-D-Ala)-diphospho-undecaprenol. UDPMurNAc(oyl-L-Ala-D-gamma-Glu-L-Lys-D-Ala-D-Ala) + di-trans,poly-cis-Undecaprenyl phosphate <=> UMP + MurAc(oyl-L-Ala-D-gamma-Glu-L-Lys-D-Ala-D-Ala)-diphospho-undecaprenol (R05629, EC 2.7.8.13). Catalysed by phospho-N-acetylmuramoyl-pentapeptide-transferase: EUR_22850.
* MurAc(oyl-L-Ala-D-gamma-Glu-L-Lys-D-Ala-D-Ala)-diphospho-undecaprenol => Undecaprenyl-diphospho-N-acetylmuramoyl-(N-acetylglucosamine)-L-alanyl-gamma-D-glutamyl-L-lysyl-D-alanyl-D-alanine. MurAc(oyl-L-Ala-D-gamma-Glu-L-Lys-D-Ala-D-Ala)-diphospho-undecaprenol + UDP-N-acetyl-alpha-D-glucosamine <=> Undecaprenyl-diphospho-N-acetylmuramoyl-(N-acetylglucosamine)-L-alanyl-gamma-D-glutamyl-L-lysyl-D-alanyl-D-alanine + UDP (R05662, EC 2.4.1.227). Catalysed by UDP-N-acetylglucosamine--N-acetylmuramyl-(pentapeptide) pyrophosphoryl-undecaprenol N-acetylglucosamine transferase: EUR_28900.
* UDP-N-acetylmuramoyl-L-alanyl-D-glutamate => UDP-N-acetylmuramoyl-L-alanyl-gamma-D-glutamyl-meso-2,6-diaminopimelate. ATP + UDP-N-acetylmuramoyl-L-alanyl-D-glutamate + meso-2,6-Diaminoheptanedioate <=> ADP + Orthophosphate + UDP-N-acetylmuramoyl-L-alanyl-gamma-D-glutamyl-meso-2,6-diaminopimelate (R02788, EC 6.3.2.13). Catalysed by UDP-N-acetylmuramoyl-L-alanyl-D-glutamate--2,6-diaminopimelate ligase: EUR_09830.
* UDP-N-acetylmuramoyl-L-alanyl-gamma-D-glutamyl-meso-2,6-diaminopimelate + D-Alanyl-D-alanine => UDP-N-acetylmuramoyl-L-alanyl-D-glutamyl-6-carboxy-L-lysyl-D-alanyl-D-alanine. ATP + UDP-N-acetylmuramoyl-L-alanyl-gamma-D-glutamyl-meso-2,6-diaminopimelate + D-Alanyl-D-alanine <=> ADP + Orthophosphate + UDP-N-acetylmuramoyl-L-alanyl-D-glutamyl-6-carboxy-L-lysyl-D-alanyl-D-alanine (R04617, EC 6.3.2.10). Catalysed by UDP-N-acetylmuramoyl-tripeptide--D-alanyl-D-alanine ligase: EUR_08390.
* UDP-N-acetylmuramoyl-L-alanyl-D-glutamyl-6-carboxy-L-lysyl-D-alanyl-D-alanine + di-trans,poly-cis-Undecaprenyl phosphate => Undecaprenyl-diphospho-N-acetylmuramoyl-L-alanyl-D-glutamyl-meso-2,6-diaminopimeloyl-D-alanyl-D-alanine. UDP-N-acetylmuramoyl-L-alanyl-D-glutamyl-6-carboxy-L-lysyl-D-alanyl-D-alanine + di-trans,poly-cis-Undecaprenyl phosphate <=> UMP + Undecaprenyl-diphospho-N-acetylmuramoyl-L-alanyl-D-glutamyl-meso-2,6-diaminopimeloyl-D-alanyl-D-alanine (R05630, EC 2.7.8.13). Catalysed by phospho-N-acetylmuramoyl-pentapeptide-transferase: EUR_22850.
* Undecaprenyl-diphospho-N-acetylmuramoyl-L-alanyl-D-glutamyl-meso-2,6-diaminopimeloyl-D-alanyl-D-alanine => Undecaprenyl-diphospho-N-acetylmuramoyl-(N-acetylglucosamine)-L-alanyl-D-glutamyl-meso-2,6-diaminopimeloyl-D-alanyl-D-alanine. Undecaprenyl-diphospho-N-acetylmuramoyl-L-alanyl-D-glutamyl-meso-2,6-diaminopimeloyl-D-alanyl-D-alanine + UDP-N-acetyl-alpha-D-glucosamine <=> Undecaprenyl-diphospho-N-acetylmuramoyl-(N-acetylglucosamine)-L-alanyl-D-glutamyl-meso-2,6-diaminopimeloyl-D-alanyl-D-alanine + UDP (R05032, EC 2.4.1.227). Catalysed by UDP-N-acetylglucosamine--N-acetylmuramyl-(pentapeptide) pyrophosphoryl-undecaprenol N-acetylglucosamine transferase: EUR_28900.
* UDP-N-acetyl-3-(1-carboxyvinyl)-D-glucosamine => UDP-N-acetylmuramate. UDP-N-acetylmuramate + NADP+ <=> UDP-N-acetyl-3-(1-carboxyvinyl)-D-glucosamine + NADPH + H+ (R03192, EC 1.3.1.98). Catalysed by UDP-N-acetylmuramate dehydrogenase: EUR_03170.
* D-Alanine <=> D-Alanyl-D-alanine. ATP + 2 D-Alanine <=> ADP + Orthophosphate + D-Alanyl-D-alanine (R01150, EC 6.3.2.4). Catalysed by D-alanine-D-alanine ligase: EUR_08380.
* trans,trans-Farnesyl diphosphate => di-trans,poly-cis-Undecaprenyl diphosphate. trans,trans-Farnesyl diphosphate + 8 Isopentenyl diphosphate <=> di-trans,poly-cis-Undecaprenyl diphosphate + 8 Diphosphate (R06447, EC 2.5.1.31). Catalysed by undecaprenyl diphosphate synthase: EUR_13530.
* di-trans,poly-cis-Undecaprenyl diphosphate => di-trans,poly-cis-Undecaprenyl phosphate. di-trans,poly-cis-Undecaprenyl diphosphate + H2O <=> di-trans,poly-cis-Undecaprenyl phosphate + Orthophosphate (R05627, EC 3.6.1.27). Catalysed by undecaprenyl-diphosphatase: EUR_14320; undecaprenyl-diphosphatase: EUR_19060.

[Other genes on the map]
* EUR_03240: Membrane carboxypeptidase/penicillin-binding protein [K05366; EC 2.4.99.28, 3.4.16.4]
* EUR_06090: penicillin-binding protein, 1A family [K18770; EC 2.4.99.28, 3.4.16.4]
* EUR_18220: Cell division protein FtsI/penicillin-binding protein 2 [K08384]
* EUR_12360: Cell division protein FtsI/penicillin-binding protein 2 [K05364]
* EUR_07140: D-alanyl-D-alanine carboxypeptidase [K07258; EC 3.4.16.4]
* EUR_12010: D-alanyl-D-alanine carboxypeptidase [K07258; EC 3.4.16.4]
* EUR_05310: D-alanyl-D-alanine carboxypeptidase [K07258; EC 3.4.16.4]
* EUR_13220: D-alanyl-D-alanine carboxypeptidase [K07258; EC 3.4.16.4]
* EUR_06540: D-alanyl-D-alanine carboxypeptidase. [K07260; EC 3.4.17.14]
